Urea cycle in Escherichia coli DEC3E
Subsystem of AGORA2 Escherichia coli DEC3E, a genome-scale metabolic model of Escherichia coli DEC3E, version 2.01. It holds 9 reactions and 19 genes.

1. N-acetylglutamate synthase (ACGS), EC 2.3.1.1
   Acetyl-CoA + L-glutamate → N-acetyl-L-glutamate(2-) + CoA + H+  (cytosol)
   Genes: 868147.3.3929_1.peg

2. Acetylornithine deacetylase, reversible (ACODAr), EC 3.5.1.14, 3.5.1.16
   N(2)-acetyl-L-ornithine + H2O ⇌ Acetate + Ornithine  (cytosol)
   Genes: 868147.3.2275_14.peg or 868147.3.2538_10.peg or 868147.3.3760.peg or 868147.3.4469.peg

3. Glycine Amidinotransferase, Cytosolic (GLYAMDTRc), EC 2.1.4.1
   L-arginine + Glycine ⇌ guanidinoacetic acid + Ornithine  (cytosol)
   Genes: BC54_RS00095 or BC54_RS20300 or BC54_RS24530 or BC54_RS09690

4. ornithine carbamoyltransferase (OCBT), EC 2.1.3.3
   Carbamoyl phosphate + Ornithine ⇌ L-citrulline + H+ + phosphate  (cytosol)
   Genes: 868147.3.5461_21.peg

5. Ornithine Decarboxylase (ORNDC), EC 4.1.1.17
   H+ + Ornithine → CO2 + Putrescine  (cytosol)
   Genes: (BC54_RS07120 or WP_001292415.1 or WP_000839815.1 or BC54_RS21170) or (BC54_RS07820 or WP_001120698.1)

6. Spermidine Synthase (SPMS), EC 2.5.1.16
   S-Adenosylmethioninamine + Putrescine → 5-Methylthioadenosine + H+ + Spermidine  (cytosol)
   Genes: BC54_RS24000

7. N-acetyl-g-glutamyl-phosphate reductase (AGPR), EC 1.2.1.38
   2-acetamido-5-oxopentanoate + NADP+ + phosphate ⇌ N-acetyl-L-gamma-glutamyl phosphate(3-) + H+ + NADPH  (cytosol)
   Genes: 868147.3.5643.peg

8. L-Glutamate 5-Semialdehyde Dehydratase (Spontaneous) (G5SADs)
   L-Glutamate 5-semialdehyde → 1-Pyrroline-5-carboxylate + H2O + H+  (cytosol)

9. L-Glutamine:Pyruvate Aminotransferase (r0156), EC 2.6.1.15
   L-glutamine + Pyruvate → 2-oxoglutaramate + L-alanine  (cytosol)
   Genes: WP_000069244.1